heat_YPD_2 (sysyboom/iCNG99): Styrene degradation
Organism: an organism or community that the file does not name
3 reactions.
The model file names no subsystems; reactions are grouped by the subsystem or pathway that their identifiers have in BiGG, VMH, KEGG or MetaCyc, so a group may be only a fragment of its pathway.

- H2O + Acrylamide => NH3 + Acrylate in the cytosol. AMID5, no gene assigned.
- H2O + Acrylamide => NH3 + Acrylate in the mitochondrion. AMID5, no gene assigned.
- Benzyl cyanide + 2 H2O => 2-phenylacetate + NH3 in the cytosol. phenylacetonitrile aminohydrolase, no gene assigned.